A KEGG organism pathway
Organism: Corynebacterium urealyticum DSM 7109 (Prokaryotes > Bacteria > Actinomycetota > Corynebacterium)
The steps and any description are KEGG's general ones. This genome's genes are matched to them by orthology.

Reactions:
- Dolichyl phosphate D-mannose + [Protein]-L-serine <=> Dolichyl phosphate + G13027 (R07620, EC 2.4.1.109). Catalysed by dolichyl-phosphate-mannose-protein mannosyltransferase: cu0557.

This pathway is Other types of O-glycan biosynthesis - Corynebacterium urealyticum DSM 7109.
KEGG pathway cur00514
Class: Metabolism > Glycan biosynthesis and metabolism
